Metabolic pathways - Candidatus Karelsulcia muelleri ML
KEGG pathway smum01100
Organism: Candidatus Karelsulcia muelleri ML (Prokaryotes > Bacteria > Bacteroidota > Karelsulcia)
Derived from the reference map by orthology, which does not show that the pathway is active here.
Only part of this genome's gene assignments is listed here.
Class: Pathway map

Tryptophan biosynthesis, chorismate => tryptophan (module M00023, complete in this genome):
1. Chorismate <=> Anthranilate. Chorismate + Ammonia <=> Anthranilate + Pyruvate + H2O (R00985, EC 4.1.3.27). Catalysed by anthranilate synthase component I: trpE (SMML_v1c00830); anthranilate synthase component II: trpD (SMML_v1c00820). Alternatively: Chorismate + L-Glutamine <=> Anthranilate + Pyruvate + L-Glutamate (R00986, EC 4.1.3.27). Catalysed by anthranilate synthase component I: trpE; anthranilate synthase component II: trpD.
2. Anthranilate <=> N-(5-Phospho-D-ribosyl)anthranilate. N-(5-Phospho-D-ribosyl)anthranilate + Diphosphate <=> Anthranilate + 5-Phospho-alpha-D-ribose 1-diphosphate (R01073, EC 2.4.2.18). Catalysed by anthranilate phosphoribosyltransferase: trpG (SMML_v1c00810).
3. N-(5-Phospho-D-ribosyl)anthranilate <=> 1-(2-Carboxyphenylamino)-1-deoxy-D-ribulose 5-phosphate (R03509, EC 5.3.1.24). Catalysed by phosphoribosylanthranilate isomerase: trpBF (SMML_v1c00790).
4. 1-(2-Carboxyphenylamino)-1-deoxy-D-ribulose 5-phosphate <=> Indoleglycerol phosphate. 1-(2-Carboxyphenylamino)-1-deoxy-D-ribulose 5-phosphate <=> Indoleglycerol phosphate + CO2 + H2O (R03508, EC 4.1.1.48). Catalysed by indole-3-glycerol phosphate synthase: trpC (SMML_v1c00800).
5. Indoleglycerol phosphate <=> L-Tryptophan. L-Serine + Indoleglycerol phosphate <=> L-Tryptophan + D-Glyceraldehyde 3-phosphate + H2O (R02722, EC 4.2.1.20). Catalysed by tryptophan synthase alpha chain: trpA (SMML_v1c00780); tryptophan synthase beta chain: trpBF.

Threonine biosynthesis, aspartate => homoserine => threonine (module M00018, complete in this genome):
1. L-Aspartate <=> 4-Phospho-L-aspartate. ATP + L-Aspartate <=> ADP + 4-Phospho-L-aspartate (R00480, EC 2.7.2.4). Catalysed by aspartate kinase: lysC (SMML_v1c00230); bifunctional aspartokinase / homoserine dehydrogenase 1: thrA (SMML_v1c00950).
2. 4-Phospho-L-aspartate <=> L-Aspartate 4-semialdehyde. L-Aspartate 4-semialdehyde + Orthophosphate + NADP+ <=> 4-Phospho-L-aspartate + NADPH + H+ (R02291, EC 1.2.1.11). Catalysed by aspartate-semialdehyde dehydrogenase: asd (SMML_v1c01350).
3. L-Aspartate 4-semialdehyde <=> L-Homoserine. L-Homoserine + NAD+ <=> L-Aspartate 4-semialdehyde + NADH + H+ (R01773, EC 1.1.1.3). Catalysed by bifunctional aspartokinase / homoserine dehydrogenase 1: thrA. Alternatively: L-Homoserine + NADP+ <=> L-Aspartate 4-semialdehyde + NADPH + H+ (R01775, EC 1.1.1.3). Catalysed by bifunctional aspartokinase / homoserine dehydrogenase 1: thrA.
4. L-Homoserine <=> O-Phospho-L-homoserine. ATP + L-Homoserine <=> ADP + O-Phospho-L-homoserine (R01771, EC 2.7.1.39). Catalysed by homoserine kinase: thrB (SMML_v1c00940).
5. O-Phospho-L-homoserine <=> L-Threonine. O-Phospho-L-homoserine + H2O <=> L-Threonine + Orthophosphate (R01466, EC 4.2.3.1). Catalysed by threonine synthase: thrC (SMML_v1c00930).

Leucine biosynthesis, 2-oxoisovalerate => 2-oxoisocaproate (module M00432, complete in this genome):
1. 3-Methyl-2-oxobutanoic acid + Acetyl-CoA <=> alpha-Isopropylmalate. alpha-Isopropylmalate + CoA <=> Acetyl-CoA + 3-Methyl-2-oxobutanoic acid + H2O (R01213, EC 2.3.3.13). Catalysed by 2-isopropylmalate synthase: leuA (SMML_v1c00280).
2. alpha-Isopropylmalate => (2R,3S)-3-Isopropylmalate. alpha-Isopropylmalate <=> 2-Isopropylmaleate + H2O (R03968, EC 4.2.1.33). Catalysed by 3-isopropylmalate/(R)-2-methylmalate dehydratase large subunit: leuC (SMML_v1c00270); 3-isopropylmalate/(R)-2-methylmalate dehydratase small subunit: leuD (SMML_v1c00260). Then: (2R,3S)-3-Isopropylmalate <=> 2-Isopropylmaleate + H2O (R04001, EC 4.2.1.33). Catalysed by 3-isopropylmalate/(R)-2-methylmalate dehydratase large subunit: leuC; 3-isopropylmalate/(R)-2-methylmalate dehydratase small subunit: leuD.
3. (2R,3S)-3-Isopropylmalate <=> 4-Methyl-2-oxopentanoate. (2R,3S)-3-Isopropylmalate + NAD+ <=> (2S)-2-Isopropyl-3-oxosuccinate + NADH + H+ (R04426, EC 1.1.1.85). Catalysed by 3-isopropylmalate dehydrogenase: leuB (SMML_v1c00250). Then: 4-Methyl-2-oxopentanoate + CO2 <=> (2S)-2-Isopropyl-3-oxosuccinate (R01652). Non-enzymatic.

Lipoic acid biosynthesis, plants and bacteria, octanoyl-ACP => dihydrolipoyl-E2/H (module M00881, complete in this genome):
1. Octanoyl-[acp] <=> [Lipoyl-carrier protein E2]-N6-octanoyl-L-lysine. Octanoyl-[acp] + Lipoyl-carrier protein E2 <=> [Lipoyl-carrier protein E2]-N6-octanoyl-L-lysine + Acyl-carrier protein (R12427, EC 2.3.1.181). Catalysed by lipoyl(octanoyl) transferase: lplA (SMML_v1c00010).
2. [Lipoyl-carrier protein E2]-N6-octanoyl-L-lysine <=> Enzyme N6-(dihydrolipoyl)lysine. [Lipoyl-carrier protein E2]-N6-octanoyl-L-lysine + [Fe-S] cluster scaffold protein carrying a [4Fe-4S]2+ cluster + 2 S-Adenosyl-L-methionine + 2 Reduced [2Fe-2S] ferredoxin + 8 H+ <=> Enzyme N6-(dihydrolipoyl)lysine + [Fe-S] cluster scaffold protein + 2 Hydrogen sulfide + 4 Fe2+ + 2 L-Methionine + 2 5'-Deoxyadenosine + 2 Oxidized [2Fe-2S] ferredoxin (R12423, EC 2.8.1.8). Catalysed by lipoyl synthase: lipA (SMML_v1c00970).
3. From the substrate of step 1: Octanoyl-[acp] <=> [Glycine cleavage system H]-N6-octanoyl-L-lysine. Octanoyl-[acp] + Glycine cleavage system H <=> [Glycine cleavage system H]-N6-octanoyl-L-lysine + Acyl-carrier protein (R12428, EC 2.3.1.181). Catalysed by lipoyl(octanoyl) transferase: lplA.
4. [Glycine cleavage system H]-N6-octanoyl-L-lysine <=> Dihydrolipoylprotein. [Glycine cleavage system H]-N6-octanoyl-L-lysine + [Fe-S] cluster scaffold protein carrying a [4Fe-4S]2+ cluster + 2 S-Adenosyl-L-methionine + 2 Reduced [2Fe-2S] ferredoxin + 8 H+ <=> Dihydrolipoylprotein + [Fe-S] cluster scaffold protein + 2 Hydrogen sulfide + 4 Fe2+ + 2 L-Methionine + 2 5'-Deoxyadenosine + 2 Oxidized [2Fe-2S] ferredoxin (R12424, EC 2.8.1.8). Catalysed by lipoyl synthase: lipA.

Pyruvate oxidation, pyruvate => acetyl-CoA (module M00307, complete in this genome):
1. Pyruvate + Thiamin diphosphate => 2-(alpha-Hydroxyethyl)thiamine diphosphate. Pyruvate + Thiamin diphosphate <=> 2-(alpha-Hydroxyethyl)thiamine diphosphate + CO2 (R00014, EC 1.2.4.1, 2.2.1.6). Catalysed by pyruvate dehydrogenase E1 component subunit alpha: acoA (SMML_v1c01800); pyruvate dehydrogenase E1 component subunit beta: acoB (SMML_v1c01410); acetolactate synthase I/II/III large subunit: ilvB (SMML_v1c01890).
2. 2-(alpha-Hydroxyethyl)thiamine diphosphate + Enzyme N6-(lipoyl)lysine <=> [Dihydrolipoyllysine-residue acetyltransferase] S-acetyldihydrolipoyllysine + Thiamin diphosphate (R03270, EC 1.2.4.1). Catalysed by pyruvate dehydrogenase E1 component subunit alpha: acoA; pyruvate dehydrogenase E1 component subunit beta: acoB.
3. [Dihydrolipoyllysine-residue acetyltransferase] S-acetyldihydrolipoyllysine => Acetyl-CoA + Enzyme N6-(dihydrolipoyl)lysine. Acetyl-CoA + Enzyme N6-(dihydrolipoyl)lysine <=> CoA + [Dihydrolipoyllysine-residue acetyltransferase] S-acetyldihydrolipoyllysine (R02569, EC 2.3.1.12). Catalysed by pyruvate dehydrogenase E2 component (dihydrolipoyllysine-residue acetyltransferase): aceF (SMML_v1c01810).
Alternative to steps 1-3: Pyruvate <=> Acetyl-CoA. Pyruvate + CoA + NAD+ <=> Acetyl-CoA + CO2 + NADH + H+ (R00209, EC 1.2.1.104). Catalysed by pyruvate dehydrogenase E1 component subunit alpha: acoA; pyruvate dehydrogenase E1 component subunit beta: acoB; dihydrolipoyl dehydrogenase: lpdA (SMML_v1c00630); pyruvate dehydrogenase E2 component (dihydrolipoyllysine-residue acetyltransferase): aceF. Alternatively: 2 Reduced ferredoxin + Acetyl-CoA + CO2 + 2 H+ <=> 2 Oxidized ferredoxin + Pyruvate + CoA (R01196, EC 1.2.7.11). Catalysed by 2-oxoglutarate/2-oxoacid ferredoxin oxidoreductase subunit alpha: korA (SMML_v1c01000); 2-oxoglutarate/2-oxoacid ferredoxin oxidoreductase subunit beta: korB (SMML_v1c00310).
4. Enzyme N6-(dihydrolipoyl)lysine <=> Enzyme N6-(lipoyl)lysine. Enzyme N6-(dihydrolipoyl)lysine + NAD+ <=> Enzyme N6-(lipoyl)lysine + NADH + H+ (R07618, EC 1.8.1.4). Catalysed by dihydrolipoyl dehydrogenase: lpdA.

Valine/isoleucine biosynthesis, pyruvate => valine / 2-oxobutanoate => isoleucine (module M00019, partly present):
1. Pyruvate <=> (S)-2-Acetolactate. (S)-2-Acetolactate + CO2 <=> 2 Pyruvate (R00226, EC 2.2.1.6). Catalysed by acetolactate synthase I/II/III large subunit: ilvB.
2. (S)-2-Acetolactate <=> 3-Hydroxy-3-methyl-2-oxobutanoic acid (R05071, EC 1.1.1.86). Catalysed by ketol-acid reductoisomerase: ilvC (SMML_v1c01870).
3. 3-Hydroxy-3-methyl-2-oxobutanoic acid => (R)-2,3-Dihydroxy-3-methylbutanoate. (R)-2,3-Dihydroxy-3-methylbutanoate + NADP+ <=> 3-Hydroxy-3-methyl-2-oxobutanoic acid + NADPH + H+ (R04440, EC 1.1.1.86). Catalysed by ketol-acid reductoisomerase: ilvC.
Alternative to steps 2-3: (S)-2-Acetolactate => (R)-2,3-Dihydroxy-3-methylbutanoate. (R)-2,3-Dihydroxy-3-methylbutanoate + NADP+ <=> (S)-2-Acetolactate + NADPH + H+ (R04439, EC 1.1.1.86). Catalysed by ketol-acid reductoisomerase: ilvC.
4. (R)-2,3-Dihydroxy-3-methylbutanoate <=> 3-Methyl-2-oxobutanoic acid. (R)-2,3-Dihydroxy-3-methylbutanoate <=> 3-Methyl-2-oxobutanoic acid + H2O (R04441, EC 4.2.1.9). Catalysed by dihydroxy-acid dehydratase: ilvD (SMML_v1c01900).
5. 3-Methyl-2-oxobutanoic acid <=> L-Valine. L-Valine + 2-Oxoglutarate <=> 3-Methyl-2-oxobutanoic acid + L-Glutamate (R01214, EC 2.6.1.42). Catalysed by branched-chain amino acid aminotransferase: ilvE (SMML_v1c00580).
6. New starting compound: 2-Oxobutanoate <=> (S)-2-Aceto-2-hydroxybutanoate. Pyruvate + 2-Oxobutanoate <=> (S)-2-Aceto-2-hydroxybutanoate + CO2 (R08648, EC 2.2.1.6). Catalysed by acetolactate synthase I/II/III large subunit: ilvB.
7. (S)-2-Aceto-2-hydroxybutanoate <=> (R)-3-Hydroxy-3-methyl-2-oxopentanoate (R05069, EC 1.1.1.86). Catalysed by ketol-acid reductoisomerase: ilvC.
8. (R)-3-Hydroxy-3-methyl-2-oxopentanoate => (R)-2,3-Dihydroxy-3-methylpentanoate. (R)-2,3-Dihydroxy-3-methylpentanoate + NADP+ <=> (R)-3-Hydroxy-3-methyl-2-oxopentanoate + NADPH + H+ (R05068, EC 1.1.1.86). Catalysed by ketol-acid reductoisomerase: ilvC.
9. (R)-2,3-Dihydroxy-3-methylpentanoate <=> (S)-3-Methyl-2-oxopentanoic acid. (R)-2,3-Dihydroxy-3-methylpentanoate <=> (S)-3-Methyl-2-oxopentanoic acid + H2O (R05070, EC 4.2.1.9). Catalysed by dihydroxy-acid dehydratase: ilvD.
10. (S)-3-Methyl-2-oxopentanoic acid <=> L-Isoleucine. L-Isoleucine + 2-Oxoglutarate <=> (S)-3-Methyl-2-oxopentanoic acid + L-Glutamate (R02199, EC 2.6.1.42). Catalysed by branched-chain amino acid aminotransferase: ilvE.

Lysine biosynthesis, succinyl-DAP pathway, aspartate => lysine (module M00016, partly present):
1. L-Aspartate <=> 4-Phospho-L-aspartate. Reaction R00480 (lysC, thrA), as in step 1 of module M00018.
2. 4-Phospho-L-aspartate <=> L-Aspartate 4-semialdehyde. Reaction R02291 (asd), as in step 2 of module M00018.
3. L-Aspartate 4-semialdehyde <=> (2S,4S)-4-Hydroxy-2,3,4,5-tetrahydrodipicolinate. L-Aspartate 4-semialdehyde + Pyruvate <=> (2S,4S)-4-Hydroxy-2,3,4,5-tetrahydrodipicolinate + H2O (R10147, EC 4.3.3.7). Catalysed by 4-hydroxy-tetrahydrodipicolinate synthase: dapA (SMML_v1c01110).
4. (2S,4S)-4-Hydroxy-2,3,4,5-tetrahydrodipicolinate <=> 2,3,4,5-Tetrahydrodipicolinate. 2,3,4,5-Tetrahydrodipicolinate + NAD+ + H2O <=> (2S,4S)-4-Hydroxy-2,3,4,5-tetrahydrodipicolinate + NADH + H+ (R04198, EC 1.17.1.8). Catalysed by 4-hydroxy-tetrahydrodipicolinate reductase: dapB (SMML_v1c01130). Alternatively: 2,3,4,5-Tetrahydrodipicolinate + NADP+ + H2O <=> (2S,4S)-4-Hydroxy-2,3,4,5-tetrahydrodipicolinate + NADPH + H+ (R04199, EC 1.17.1.8). Catalysed by 4-hydroxy-tetrahydrodipicolinate reductase: dapB.
5. 2,3,4,5-Tetrahydrodipicolinate <=> N-Succinyl-2-L-amino-6-oxoheptanedioate. Succinyl-CoA + 2,3,4,5-Tetrahydrodipicolinate + H2O <=> CoA + N-Succinyl-2-L-amino-6-oxoheptanedioate (R04365, EC 2.3.1.117). Catalysed by 2,3,4,5-tetrahydropyridine-2,6-dicarboxylate N-succinyltransferase: dapD (SMML_v1c00570).
6. N-Succinyl-2-L-amino-6-oxoheptanedioate <=> N-Succinyl-LL-2,6-diaminoheptanedioate. N-Succinyl-LL-2,6-diaminoheptanedioate + 2-Oxoglutarate <=> N-Succinyl-2-L-amino-6-oxoheptanedioate + L-Glutamate (R04475, EC 2.6.1.17). Catalysed by acetylornithine/N-succinyldiaminopimelate aminotransferase: argD (SMML_v1c00700).
7. N-Succinyl-LL-2,6-diaminoheptanedioate <=> LL-2,6-Diaminoheptanedioate. Reaction R02734.
8. LL-2,6-Diaminoheptanedioate <=> meso-2,6-Diaminoheptanedioate (R02735, EC 5.1.1.7). Catalysed by diaminopimelate epimerase: dapF (SMML_v1c01750).
9. meso-2,6-Diaminoheptanedioate <=> L-Lysine. meso-2,6-Diaminoheptanedioate <=> L-Lysine + CO2 (R00451, EC 4.1.1.20). Catalysed by diaminopimelate decarboxylase: lysA (SMML_v1c00860).

Arginine biosynthesis, glutamate => acetylcitrulline => arginine (module M00845, partly present):
1. L-Glutamate <=> N-Acetyl-L-glutamate. Reaction R00259.
2. N-Acetyl-L-glutamate <=> N-Acetyl-L-glutamate 5-phosphate. ATP + N-Acetyl-L-glutamate <=> ADP + N-Acetyl-L-glutamate 5-phosphate (R02649, EC 2.7.2.8). Catalysed by acetylglutamate kinase: argB (SMML_v1c00740).
3. N-Acetyl-L-glutamate 5-phosphate <=> N-Acetyl-L-glutamate 5-semialdehyde. N-Acetyl-L-glutamate 5-semialdehyde + Orthophosphate + NADP+ <=> N-Acetyl-L-glutamate 5-phosphate + NADPH + H+ (R03443, EC 1.2.1.38). Catalysed by N-acetyl-gamma-glutamyl-phosphate reductase: argC (SMML_v1c00690).
4. N-Acetyl-L-glutamate 5-semialdehyde <=> N-Acetylornithine. N-Acetylornithine + 2-Oxoglutarate <=> N-Acetyl-L-glutamate 5-semialdehyde + L-Glutamate (R02283, EC 2.6.1.11). Catalysed by acetylornithine/N-succinyldiaminopimelate aminotransferase: argD.
5. N-Acetylornithine + Carbamoyl phosphate <=> N-Acetyl-L-citrulline. Reaction R07245.
6. N-Acetyl-L-citrulline <=> L-Citrulline. N-Acetyl-L-citrulline + H2O <=> Acetate + L-Citrulline (R09107, EC 3.5.1.16). Catalysed by acetylornithine deacetylase: argE (SMML_v1c00750).
7. L-Citrulline + L-Aspartate <=> N-(L-Arginino)succinate. ATP + L-Citrulline + L-Aspartate <=> AMP + Diphosphate + N-(L-Arginino)succinate (R01954, EC 6.3.4.5). Catalysed by argininosuccinate synthase: argG (SMML_v1c00680).
8. N-(L-Arginino)succinate <=> L-Arginine + Fumarate. N-(L-Arginino)succinate <=> Fumarate + L-Arginine (R01086, EC 4.3.2.1). Catalysed by argininosuccinate lyase: argH (SMML_v1c01790).

Shikimate pathway, phosphoenolpyruvate + erythrose-4P => chorismate (module M00022, partly present):
1. Phosphoenolpyruvate + D-Erythrose 4-phosphate <=> 2-Dehydro-3-deoxy-D-arabino-heptonate 7-phosphate. Reaction R01826.
2. 2-Dehydro-3-deoxy-D-arabino-heptonate 7-phosphate <=> 3-Dehydroquinate. 2-Dehydro-3-deoxy-D-arabino-heptonate 7-phosphate <=> 3-Dehydroquinate + Orthophosphate (R03083, EC 4.2.3.4). Catalysed by 3-dehydroquinate synthase: aroB (SMML_v1c00030).
3. 3-Dehydroquinate <=> 3-Dehydroshikimate. 3-Dehydroquinate <=> 3-Dehydroshikimate + H2O (R03084, EC 4.2.1.10). Catalysed by 3-dehydroquinate dehydratase II: aroD (SMML_v1c00070).
4. 3-Dehydroshikimate <=> Shikimate. Reaction R02413.
5. Shikimate <=> Shikimate 3-phosphate. ATP + Shikimate <=> ADP + Shikimate 3-phosphate (R02412, EC 2.7.1.71). Catalysed by shikimate kinase: aroK (SMML_v1c00760).
6. Shikimate 3-phosphate <=> 5-O-(1-Carboxyvinyl)-3-phosphoshikimate. Phosphoenolpyruvate + Shikimate 3-phosphate <=> Orthophosphate + 5-O-(1-Carboxyvinyl)-3-phosphoshikimate (R03460, EC 2.5.1.19). Catalysed by 3-phosphoshikimate 1-carboxyvinyltransferase: aroA (SMML_v1c01370).
7. 5-O-(1-Carboxyvinyl)-3-phosphoshikimate <=> Chorismate. 5-O-(1-Carboxyvinyl)-3-phosphoshikimate <=> Chorismate + Orthophosphate (R01714, EC 4.2.3.5). Catalysed by chorismate synthase: aroC (SMML_v1c00870).

Phenylalanine biosynthesis, chorismate => phenylpyruvate => phenylalanine (module M00024, partly present):
1. Chorismate <=> Prephenate (R01715, EC 5.4.99.5). Catalysed by chorismate mutase: aroG (SMML_v1c01330).
2. Prephenate <=> Phenylpyruvate. Prephenate <=> Phenylpyruvate + H2O + CO2 (R01373, EC 4.2.1.51). Catalysed by prephenate dehydratase: pheA (SMML_v1c01340).
3. Phenylpyruvate <=> L-Phenylalanine. L-Phenylalanine + 2-Oxoglutarate <=> Phenylpyruvate + L-Glutamate (R00694, EC 2.6.1.1). Catalysed by aspartate aminotransferase: aspC (SMML_v1c01390).

Isoleucine biosynthesis, pyruvate => 2-oxobutanoate (module M00535, partly present):
1. Pyruvate <=> (R)-2-Methylmalate. Reaction R07399.
2. (R)-2-Methylmalate <=> 2-Methylmaleate. (R)-2-Methylmalate <=> 2-Methylmaleate + H2O (R03896, EC 4.2.1.35). Catalysed by 3-isopropylmalate/(R)-2-methylmalate dehydratase large subunit: leuC; 3-isopropylmalate/(R)-2-methylmalate dehydratase small subunit: leuD.
3. 2-Methylmaleate <=> D-erythro-3-Methylmalate. 2-Methylmaleate + H2O <=> D-erythro-3-Methylmalate (R03898, EC 4.2.1.35). Catalysed by 3-isopropylmalate/(R)-2-methylmalate dehydratase large subunit: leuC; 3-isopropylmalate/(R)-2-methylmalate dehydratase small subunit: leuD.
4. D-erythro-3-Methylmalate <=> 2-Oxobutanoate. 2-Oxobutanoate + CO2 + NADH + H+ <=> D-erythro-3-Methylmalate + NAD+ (R00994, EC 1.1.1.85). Catalysed by 3-isopropylmalate dehydrogenase: leuB.

Further reactions:
Succinyl-CoA <=> 2-Oxoglutarate. 2 Reduced ferredoxin + Succinyl-CoA + CO2 + 2 H+ <=> 2 Oxidized ferredoxin + 2-Oxoglutarate + CoA (R01197, EC 1.2.7.11, 1.2.7.3). Catalysed by 2-oxoglutarate/2-oxoacid ferredoxin oxidoreductase subunit alpha: korA; 2-oxoglutarate/2-oxoacid ferredoxin oxidoreductase subunit beta: korB.
3-Phospho-D-glyceroyl phosphate <=> D-Glyceraldehyde 3-phosphate. D-Glyceraldehyde 3-phosphate + Orthophosphate + NAD+ <=> 3-Phospho-D-glyceroyl phosphate + NADH + H+ (R01061, EC 1.2.1.12). Catalysed by glyceraldehyde 3-phosphate dehydrogenase (phosphorylating): gapA (SMML_v1c01830).
Glycine <=> Ammonia. Glycine + Tetrahydrofolate + NAD+ <=> 5,10-Methylenetetrahydrofolate + Ammonia + CO2 + NADH + H+ (R01221, EC 1.4.1.27). Catalysed by dihydrolipoyl dehydrogenase: lpdA.
L-Leucine <=> 4-Methyl-2-oxopentanoate. L-Leucine + 2-Oxoglutarate <=> 4-Methyl-2-oxopentanoate + L-Glutamate (R01090, EC 2.6.1.42). Catalysed by branched-chain amino acid aminotransferase: ilvE.
Oxaloacetate <=> L-Aspartate. L-Aspartate + 2-Oxoglutarate <=> Oxaloacetate + L-Glutamate (R00355, EC 2.6.1.1). Catalysed by aspartate aminotransferase: aspC.
Anthraniloyl-CoA <=> 2-Methylquinolin-4-ol. Anthraniloyl-CoA + 2 Malonyl-CoA <=> 2-Methylquinolin-4-ol + 3 CO2 + 3 CoA (R12049, EC 2.3.1.-). Catalysed by acyl carrier protein: acpP (SMML_v1c00080).
Indoleglycerol phosphate <=> Indole. Indoleglycerol phosphate <=> Indole + D-Glyceraldehyde 3-phosphate (R02340, EC 4.2.1.20). Catalysed by tryptophan synthase alpha chain: trpA; tryptophan synthase beta chain: trpBF.
L-Glutamine <=> Carbamoyl phosphate. 2 ATP + L-Glutamine + HCO3- + H2O <=> 2 ADP + Orthophosphate + L-Glutamate + Carbamoyl phosphate (R00575, EC 6.3.5.5). Catalysed by carbamoyl-phosphate synthase large subunit: carB (SMML_v1c00720); carbamoyl-phosphate synthase small subunit: carA (SMML_v1c00710).
L-Threonine <=> 2-Oxobutanoate. L-Threonine <=> 2-Oxobutanoate + Ammonia (R00996, EC 4.3.1.19). Catalysed by threonine dehydratase: ilvA (SMML_v1c01860).
N-Acetylornithine <=> L-Ornithine. N-Acetylornithine + H2O <=> Acetate + L-Ornithine (R00669, EC 3.5.1.16). Catalysed by acetylornithine deacetylase: argE.
L-Tyrosine <=> 3-(4-Hydroxyphenyl)pyruvate. L-Tyrosine + 2-Oxoglutarate <=> 3-(4-Hydroxyphenyl)pyruvate + L-Glutamate (R00734, EC 2.6.1.1). Catalysed by aspartate aminotransferase: aspC.
L-Serine <=> Pyruvate. L-Serine <=> Pyruvate + Ammonia (R00220, EC 4.3.1.19). Catalysed by threonine dehydratase: ilvA.
Dihydrolipoylprotein <=> Lipoylprotein. Dihydrolipoylprotein + NAD+ <=> Lipoylprotein + NADH + H+ (R03815, EC 1.8.1.4). Catalysed by dihydrolipoyl dehydrogenase: lpdA.
L-Arogenate <=> L-Phenylalanine. L-Arogenate <=> L-Phenylalanine + H2O + CO2 (R00691, EC 4.2.1.51). Catalysed by prephenate dehydratase: pheA.
D-Ribose 5-phosphate <=> 5-Phospho-alpha-D-ribose 1-diphosphate. ATP + D-Ribose 5-phosphate <=> AMP + 5-Phospho-alpha-D-ribose 1-diphosphate (R01049, EC 2.7.6.1). Catalysed by ribose-phosphate pyrophosphokinase: prsA (SMML_v1c00150).
2-Oxoadipate <=> Glutaryl-CoA. 2-Oxoadipate + CoA + NAD+ <=> Glutaryl-CoA + CO2 + NADH + H+ (R01933, EC 1.2.1.-). Catalysed by dihydrolipoyl dehydrogenase: lpdA; 2-oxoglutarate dehydrogenase E2 component (dihydrolipoamide succinyltransferase): sucB (SMML_v1c01210).
L-Glutamate <=> L-Glutamine. L-Glutamine + H2O <=> L-Glutamate + Ammonia (R00256, EC 6.3.5.5). Catalysed by carbamoyl-phosphate synthase large subunit: carB; carbamoyl-phosphate synthase small subunit: carA.
(4R)-4-Hydroxy-2-oxoglutarate <=> L-erythro-4-Hydroxyglutamate. L-erythro-4-Hydroxyglutamate + 2-Oxoglutarate <=> (4R)-4-Hydroxy-2-oxoglutarate + L-Glutamate (R05052, EC 2.6.1.1). Catalysed by aspartate aminotransferase: aspC.
L-Cysteate <=> 3-Sulfopyruvate. L-Cysteate + 2-Oxoglutarate <=> 3-Sulfopyruvate + L-Glutamate (R02433, EC 2.6.1.1). Catalysed by aspartate aminotransferase: aspC.
3-Sulfinylpyruvate <=> 3-Sulfino-L-alanine. 3-Sulfino-L-alanine + 2-Oxoglutarate <=> 3-Sulfinylpyruvate + L-Glutamate (R02619, EC 2.6.1.1). Catalysed by aspartate aminotransferase: aspC.
L-Cysteine + [Enzyme]-cysteine <=> [Enzyme]-S-sulfanylcysteine. [Enzyme]-cysteine + L-Cysteine <=> [Enzyme]-S-sulfanylcysteine + L-Alanine (R07460, EC 2.8.1.7). Catalysed by cysteine desulfurase: iscS (SMML_v1c00840).
Mercaptopyruvate <=> L-Cysteine. L-Cysteine + 2-Oxoglutarate <=> Mercaptopyruvate + Glutamate (R00896, EC 2.6.1.1). Catalysed by aspartate aminotransferase: aspC.
2-Oxoglutarate <=> Succinyl-CoA. 2-Oxoglutarate + CoA + NAD+ <=> Succinyl-CoA + CO2 + NADH + H+ (R08549, EC 1.2.1.105). Catalysed by 2-oxoglutarate dehydrogenase E1 component: sucA (SMML_v1c01200); dihydrolipoyl dehydrogenase: lpdA; 2-oxoglutarate dehydrogenase E2 component (dihydrolipoamide succinyltransferase): sucB.
Indole <=> L-Tryptophan. L-Serine + Indole <=> L-Tryptophan + H2O (R00674, EC 4.2.1.20). Catalysed by tryptophan synthase alpha chain: trpA; tryptophan synthase beta chain: trpBF.
Carbamate <=> Carbamoyl phosphate. ATP + Carbamate <=> ADP + Carbamoyl phosphate (R01395, EC 6.3.5.5). Catalysed by carbamoyl-phosphate synthase large subunit: carB; carbamoyl-phosphate synthase small subunit: carA.
L-Selenocysteine <=> L-Alanine + Hydrogen selenide. L-Selenocysteine + Reduced acceptor <=> Hydrogen selenide + L-Alanine + Acceptor (R03599, EC 4.4.1.16). Catalysed by cysteine desulfurase / selenocysteine lyase: sufS (SMML_v1c01310).
Glutaminyl-tRNA <=> L-Glutamine. ATP + L-Glutamine + tRNA(Gln) <=> AMP + Diphosphate + Glutaminyl-tRNA (R03652, EC 6.1.1.18). Catalysed by glutaminyl-tRNA synthetase: glnS (SMML_v1c00120).
(S)-2-Aminobutanoate <=> 2-Oxobutanoate. (S)-2-Aminobutanoate + 2-Oxoglutarate <=> 2-Oxobutanoate + L-Glutamate (R10991, EC 2.6.1.42). Catalysed by branched-chain amino acid aminotransferase: ilvE.

Other genes on the map:
atpB (SMML_v1c00220): F-type H+-transporting ATPase subunit a [K02108]
atpF (SMML_v1c00200): F-type H+-transporting ATPase subunit b [K02109]
atpE (SMML_v1c00210): F-type H+-transporting ATPase subunit c [K02110]
atpA (SMML_v1c00180): F-type H+/Na+-transporting ATPase subunit alpha [K02111; EC 7.1.2.2, 7.2.2.1]
atpD (SMML_v1c00100): F-type H+/Na+-transporting ATPase subunit beta [K02112; EC 7.1.2.2, 7.2.2.1]
atpC (SMML_v1c00090): F-type H+-transporting ATPase subunit epsilon [K02114]
atpG (SMML_v1c00170): F-type H+-transporting ATPase subunit gamma [K02115]

Modules complete in this genome:
Tryptophan biosynthesis, chorismate => tryptophan (M00023)
PRPP biosynthesis, ribose-5P => PRPP (M00005)
Threonine biosynthesis, aspartate => homoserine => threonine (M00018)
Leucine biosynthesis, 2-oxoisovalerate => 2-oxoisocaproate (M00432)
Pyruvate oxidation, pyruvate => acetyl-CoA (M00307)
Lipoic acid biosynthesis, plants and bacteria, octanoyl-ACP => dihydrolipoyl-E2/H (M00881)

Related pathways:
Glycolysis / Gluconeogenesis; Citrate cycle (TCA cycle); Oxidative phosphorylation; Arginine biosynthesis; Alanine, aspartate and glutamate metabolism; Glycine, serine and threonine metabolism; Monobactam biosynthesis; Cysteine and methionine metabolism; Valine, leucine and isoleucine degradation; Valine, leucine and isoleucine biosynthesis; Lysine biosynthesis; Lysine degradation; Phenylalanine, tyrosine and tryptophan biosynthesis; D-Amino acid metabolism; Pyruvate metabolism; Butanoate metabolism; C5-Branched dibasic acid metabolism; Pantothenate and CoA biosynthesis; Lipoic acid metabolism
